Gut microbiome atlas model msp_1205: Ubiquinone and other terpenoid-quinone biosynthesis
Organism: Comamonas kerstersii (metagenomic species pangenome msp_1205)
14 reactions.
The model file names no subsystems; reactions are grouped by the subsystem or pathway that their identifiers have in BiGG, VMH, KEGG or MetaCyc, so a group may be only a fragment of its pathway.

reaction | equation | compartment | EC | gene rule | PMID
rxn00527: L-Tyrosine:2-oxoglutarate aminotransferase | 2-Oxoglutarate + L-Tyrosine ⇌ L-Glutamate + p-hydroxyphenylpyruvate | cytosol | 2.6.1.1, 2.6.1.1, 2.6.1.9, 2.6.1.5, 2.6.1.57, 2.6.1.9 | - | -
rxn01827: 4-Hydroxyphenylpyruvate:oxygen oxidoreductase | O2 + p-hydroxyphenylpyruvate → CO2 + Homogentisate | cytosol | 1.13.11.27 | - | -
rxn00965: 4-Hydroxybenzoyl-CoA hydrolase | H2O + 4-Hydroxybenzoyl-CoA → CoA + H+ + 4-Hydroxybenzoate | cytosol | 3.1.2.23 | - | -
rxn03893: Hydroxybenzoate octaprenyltransferase | 4-Hydroxybenzoate + Farnesylfarnesylgeraniol → PPi + 3-Octaprenyl-4-hydroxybenzoate | cytosol | 2.5.1.- | - | -
rxn03394 | NADPH + O2 + H+ + 2-Octaprenylphenol → H2O + NADP + 2-Octaprenyl-6-hydroxyphenol | cytosol | 1.14.13.- | - | -
rxn03396 | NADPH + O2 + 2-Octaprenyl-6-methoxyphenol → H2O + NADP + H+ + 2-Octaprenyl-6-methoxy-1,4-benzoquinone | cytosol | 1.14.13.- | - | -
rxn03397 | S-Adenosyl-L-methionine + 2-Octaprenyl-6-methoxy-1,4-benzoquinone → S-Adenosyl-homocysteine + H+ + 2-Octaprenyl-3-methyl-6-methoxy-1,4-benzoquinone | cytosol | 2.1.1.- | - | -
rxn04139: 2-Octaprenyl-3-methyl-6-methoxy-1,4-benzoquinone ,NADPH2:oxygen | NADPH + O2 + 2-Octaprenyl-3-methyl-6-methoxy-1,4-benzoquinone → H2O + NADP + 2-Octaprenyl-3-methyl-5-hydroxy-6-methoxy-1,4-benzoquinone | cytosol | 1.14.13.- | - | -
rxn04674 | S-Adenosyl-L-methionine + Demethylphylloquinone → S-Adenosyl-homocysteine + H+ + Vitamin K1 | cytosol | 2.1.1.- | - | -
rxn05023 | H2O + 1,4-Dihydroxy-2-naphthoyl-CoA → CoA + H+ + 1-4-Dihydroxy-2-naphthoate | cytosol | 3.1.2.- | - | -
rxn06831: s-adenosylmethione:2-demethylmenaquinol methyltransferase | S-Adenosyl-L-methionine + H+ + 2dmmq7 → S-Adenosyl-homocysteine + mql7 | cytosol | 2.1.1.- | - | -
rxn11702: 2-succinyl-5-enolpyruvyl-6-hydroxy-3-cyclohexene-1-carboxylate | 2-Oxoglutarate + H+ + Isochorismate → CO2 + 2-Succinyl-5-enolpyruvyl-6-hydroxy-3-cyclohexene-1-carboxylate | cytosol | 2.2.1.9 | - | -
rxn11703: 2-succinyl-6-hydroxy-2,4-cyclohexadiene-1-carboxylate synthase | 2-Succinyl-5-enolpyruvyl-6-hydroxy-3-cyclohexene-1-carboxylate → Pyruvate + SHCHC | cytosol | 4.2.99.20 | - | -
rxn14385: 2-polyprenylphenol,NADPH:oxygen oxidoreductase (6-hydroxylating) | NADPH + O2 + 2-Polyprenylphenol → H2O + NADP + 3-Polyprenylcatechol | cytosol | - | - | -